SRR9206394.asm1 (Gibbons-Lab/2021_microbiome_course_data): Transport, extracellular
Organism: an organism or community that the file does not name
39 reactions and 30 genes.
The model file names no subsystems; reactions are grouped by the subsystem or pathway that their identifiers have in BiGG, VMH, KEGG or MetaCyc, so a group may be only a fragment of its pathway.

reaction | equation | compartment | EC | gene rule | PMID
L arabinitol transport via passive diffusion | L Arabinitol [extracellular space] ⇌ L Arabinitol [cytosol] | several | - | - | -
Acetaldehyde reversible transport | Acetaldehyde [extracellular space] ⇌ Acetaldehyde [cytosol] | several | - | none (spontaneous) | -
Transport of N-Acetyl-L-Glutamate, Diffusion | N-Acetyl-L-glutamate [cytosol] ⇌ N-Acetyl-L-glutamate [extracellular space] | several | - | - | -
L alanine reversible transport via proton symport | L-Alanine [extracellular space] + H+ [extracellular space] → L-Alanine [cytosol] + H+ [cytosol] | several | - | k141_85_111 | -
Alanine-Sodium symporter | L-Alanine [extracellular space] + Sodium [extracellular space] → L-Alanine [cytosol] + Sodium [cytosol] | several | - | k141_66_13 or k141_85_111 or k141_99_142 | -
L arganine reversible transport via proton symport | L-Arginine [extracellular space] + H+ [extracellular space] → L-Arginine [cytosol] + H+ [cytosol] | several | - | k141_99_142 | -
ARGtiDF | L-Arginine [extracellular space] ⇌ L-Arginine [cytosol] | several | - | k141_99_142 | -
L-asparagine transport in via sodium symport | L-Asparagine [extracellular space] + Sodium [extracellular space] → L-Asparagine [cytosol] + Sodium [cytosol] | several | - | k141_66_13 | -
CAATPS | ATP [cytosol] + 2 Calcium [cytosol] + H2O [cytosol] → ADP [cytosol] + 2 Calcium [extracellular space] + H+ [extracellular space] + Phosphate [cytosol] | several | - | k141_56_15 | -
CO2 transporter via diffusion | CO2 [extracellular space] ⇌ CO2 [cytosol] | several | - | none (spontaneous) | -
Deoxyribose transport via ABC system | ATP [cytosol] + Deoxyribose [extracellular space] + H2O [cytosol] → ADP [cytosol] + Deoxyribose [cytosol] + H+ [cytosol] + Phosphate [cytosol] | several | - | k141_34_44 | -
D lactate transport via proton symport | H+ [extracellular space] + D-Lactate [extracellular space] → H+ [cytosol] + D-Lactate [cytosol] | several | - | k141_34_68 | -
Iron  II  transport | Fe2+ [extracellular space] → Fe2+ [cytosol] | several | - | k141_23_33 or k141_66_164 or k141_71_46 or k141_85_104 or k141_93_85 | -
Glycoaldehydye reversible transport | Glycolaldehyde [extracellular space] ⇌ Glycolaldehyde [cytosol] | several | - | - | -
D-glucose transport in via proton symport | D-Glucose [extracellular space] + H+ [extracellular space] → D-Glucose [cytosol] + H+ [cytosol] | several | - | k141_95_70 or k141_98_4 | -
Glycolate transport via proton symport, reversible | Glycolate [extracellular space] + H+ [extracellular space] → Glycolate [cytosol] + H+ [cytosol] | several | - | k141_34_68 | -
Glycerol transport via channel | Glycerol [cytosol] ⇌ Glycerol [extracellular space] | several | - | k141_100_134 | -
Glycine reversible transport via proton symport | Glycine [extracellular space] + H+ [extracellular space] → Glycine [cytosol] + H+ [cytosol] | several | - | k141_85_111 | -
Glycine transport via sodium symport | Glycine [extracellular space] + Sodium [extracellular space] → Glycine [cytosol] + Sodium [cytosol] | several | - | k141_66_13 | -
Guanine transport | Guanine [extracellular space] ⇌ Guanine [cytosol] | several | - | k141_40_129 | -
H2O transport via diffusion | H2O [extracellular space] ⇌ H2O [cytosol] | several | - | k141_100_134 or k141_95_70 (can also be spontaneous) | -
Potassium reversible transport  via proton symport | H+ [extracellular space] + Potassium [extracellular space] → H+ [cytosol] + Potassium [cytosol] | several | - | k141_34_60 or k141_93_106 | -
Lactose transport via proton symport | H+ [extracellular space] + Lactose [extracellular space] → H+ [cytosol] + Lactose [cytosol] | several | - | - | -
LYStiDF | L-Lysine [extracellular space] ⇌ L-Lysine [cytosol] | several | - | k141_99_142 | -
L lactate reversible transport via proton symport | H+ [extracellular space] + L-Lactate [extracellular space] → H+ [cytosol] + L-Lactate [cytosol] | several | - | k141_34_68 | -
D mannose transport in via proton symport | H+ [extracellular space] + D-Mannose [extracellular space] → H+ [cytosol] + D-Mannose [cytosol] | several | - | k141_16_7 or k141_40_25 or k141_56_51 | -
Sodium proton antiporter  HNA is 11 | H+ [extracellular space] + Sodium [cytosol] → H+ [cytosol] + Sodium [extracellular space] | several | - | k141_51_67 or k141_93_16 or k141_93_63 or k141_9_34 | -
Ammonia reversible transport | Ammonium [extracellular space] ⇌ Ammonium [cytosol] | several | - | k141_51_162 | -
NO transport (diffusion) | Nitric oxide [extracellular space] ⇌ Nitric oxide [cytosol] | several | - | - | -
Octadecenoate  n C181  transport in via uniport | Octadecenoate (n-C18:1) [extracellular space] ⇌ Octadecenoate (n-C18:1) [cytosol] | several | - | - | -
Ornithine transport via diffusion | Ornithine [extracellular space] ⇌ Ornithine [cytosol] | several | - | k141_99_142 | -
Heme transport | Protoheme [extracellular space] ⇌ Protoheme [cytosol] | several | - | - | -
L proline reversible transport via proton symport | H+ [extracellular space] + L-Proline [extracellular space] → H+ [cytosol] + L-Proline [cytosol] | several | - | k141_64_27 | -
Spermidine transport in via proton antiport | H+ [extracellular space] + Spermidine [cytosol] → H+ [cytosol] + Spermidine [extracellular space] | several | - | - | -
Succinate transport via proton symport | H+ [extracellular space] + Succinate [extracellular space] → H+ [cytosol] + Succinate [cytosol] | several | - | k141_52_72 | -
Thymine reversible transport via facilated diffusion | Thymine [extracellular space] ⇌ Thymine [cytosol] | several | - | k141_40_129 | -
Uracil transport via facilated diffusion | Uracil [extracellular space] ⇌ Uracil [cytosol] | several | - | k141_40_129 or k141_95_168 | -
Urea transport via facilitate diffusion | Urea [extracellular space] ⇌ Urea [cytosol] | several | - | k141_100_134 or k141_86_129 | -
D xylose reversible transport | D-Xylose [extracellular space] ⇌ D-Xylose [cytosol] | several | - | k141_40_25 or k141_9_22 | -